One subsystem of Path2Models BMID000000142295, a genome-scale metabolic model of Helicobacter cetorum (strain ATCC BAA-429 / MIT 00-7128): 13 reactions and 9 genes.
The model assigns no subsystems; reactions are grouped by the KEGG pathway of their KEGG reaction, so a group may be only a fragment of its pathway. Arrows are two-way because the pipeline did not curate directions.

- H(+) + UDP-N-acetylmuramoyl-L-alanyl-D-glutamyl-6-carboxy-L-lysyl-D-alanyl-D-alanine + ADP + phosphate ⇌ UDP-N-acetylmuramoyl-L-alanyl-D-gamma-glutamyl-meso-2,6-diaminoheptanedioate(4-) + ATP + D-alanyl-D-alanine in the intracellular. UDP-N-acetylmuramoyl-L-alanyl-D-glutamyl-meso-2,6-diaminoheptanedioate:D-alanyl-D-alanine ligase(ADP-forming) (EC 6.3.2.10, 6.3.2.15), encoded by HCW_04760.
- H(+) + D-alanyl-D-alanine + ADP + phosphate ⇌ 2 D-alanine zwitterion + ATP in the intracellular. D-alanine:D-alanine ligase (ADP-forming) (EC 6.3.2.4), encoded by HCW_04750.
- H(+) + ADP + UDP-N-acetyl-alpha-D-muramoyl-L-alanyl-gamma-D-glutamyl-L-lysyl-D-alanyl-D-alanine + phosphate ⇌ ATP + D-alanyl-D-alanine + UDP-N-acetylmuramoyl-L-alanyl-D-gamma-glutamyl-L-lysine(3-) in the intracellular. UDP-N-acetylmuramoyl-L-alanyl-D-glutamyl-L-lysine:alanyl-D-alanine ligase (ADP-forming) (EC 6.3.2.10), encoded by HCW_04760.
- H(+) + UDP-N-acetylmuramoyl-L-alanyl-D-gamma-glutamyl-meso-2,6-diaminoheptanedioate(4-) + ADP + phosphate ⇌ ATP + meso-2,6-diaminopimelic acid dizwitterion + UDP-N-acetylmuramoyl-L-alanyl-D-glutamate(4-) in the intracellular. UDP-N-acetylmuramoyl-L-alanyl-D-glutamate:(L)-meso-2,6-diaminoheptanedioate gamma-ligase (ADP-forming) (EC 6.3.2.13), encoded by HCW_01485.
- H(+) + ADP + phosphate + UDP-N-acetylmuramoyl-L-alanyl-D-glutamate(4-) ⇌ UDP-N-acetylmuramoyl-L-alaninate(3-) + ATP + D-glutamate in the intracellular. UDP-N-acetylmuramoyl-L-alanine:D-glutamate ligase(ADP-forming) (EC 6.3.2.9), encoded by HCW_03905.
- H(+) + UDP-N-acetylmuramoyl-L-alaninate(3-) + ADP + phosphate ⇌ ATP + L-alanine zwitterion + UDP-N-acetyl-alpha-D-muramate in the intracellular. UDP-N-acetylmuramate:L-alanine ligase (ADP-forming) (EC 6.3.2.8), encoded by HCW_05150.
- H(+) + NADH(2-) + UDP-N-acetyl-3-O-(1-carboxylatovinyl)-alpha-D-glucosamine ⇌ UDP-N-acetyl-alpha-D-muramate + NAD(+) in the intracellular. UDP-N-acetylmuramate:NADP+ oxidoreductase (EC 1.1.1.158), encoded by HCW_01890.
- H(+) + UDP-N-acetyl-3-O-(1-carboxylatovinyl)-alpha-D-glucosamine + NADPH ⇌ NADP(+) + UDP-N-acetyl-alpha-D-muramate in the intracellular. UDP-N-acetylmuramate:NADP+ oxidoreductase (EC 1.1.1.158), encoded by HCW_01890.
- H(+) + undecaprenyldiphosphonato-N-acetyl-(N-acetylglucosaminyl)muramoyl-L-alanyl-gamma-D-glutamyl-L-lysyl-D-alanyl-D-alanine + UDP ⇌ undecaprenyldiphosphonato-N-acetylmuramoyl-L-alanyl-D-gamma-glutamyl-L-lysyl-D-alanyl-D-alanine + UDP-N-acetyl-alpha-D-glucosamine(2-) in the intracellular. UDP-N-acetyl-D-glucosamine:N-acetyl-alpha-D-muramyl(oyl-L-Ala-gamma-D-Glu-L-Lys-D-Ala-D-Ala)-diphosphoundecaprenol 4-beta-N-acetylglucosaminlytransferase (EC 2.4.1.227), encoded by HCW_03095.
- undecaprenyldiphosphonato-N-acetylmuramoyl-L-alanyl-D-gamma-glutamyl-L-lysyl-D-alanyl-D-alanine + UMP(2-) ⇌ UDP-N-acetyl-alpha-D-muramoyl-L-alanyl-gamma-D-glutamyl-L-lysyl-D-alanyl-D-alanine + ditrans,octacis-undecaprenyl phosphate in the intracellular. UDPMurAc(oyl-L-Ala-D-gamma-Glu-L-Lys-D-Ala-D-Ala):undecaprenyl-phosphate phospho-N-acetylmuramoyl-pentapeptide-transferase (EC 2.7.8.13), encoded by HCW_03910.
- UDP-N-acetylmuramoyl-L-alanyl-D-glutamyl-6-carboxy-L-lysyl-D-alanyl-D-alanine + ditrans,octacis-undecaprenyl phosphate ⇌ N-acetylmuramoyl-L-alanyl-D-glutamyl-meso-2,6-diaminopimelyl-D-alanyl-D-alanine-diphosphoundecaprenol + UMP(2-) in the intracellular. UDP-N-acetylmuramoyl-L-alanyl-gamma-D-glutamyl-meso-2,6-diaminopimeloyl-D-alanyl-D-alanine:undecaprenyl-phosphate phospho-N-acetylmuramoyl-pentapeptide-transferase (EC 2.7.8.13), encoded by HCW_03910.
- H(+) + N-acetylmuramoyl-L-alanyl-D-glutamyl-meso-2,6-diaminopimelyl-D-alanyl-D-alanine-diphosphoundecaprenyl-N-acetylglucosamine + UDP ⇌ N-acetylmuramoyl-L-alanyl-D-glutamyl-meso-2,6-diaminopimelyl-D-alanyl-D-alanine-diphosphoundecaprenol + UDP-N-acetyl-alpha-D-glucosamine(2-) in the intracellular. UDP-N-acetyl-D-glucosamine:undecaprenyl-diphospho-N-acetylmuramoyl-L-alanyl-gamma-D-glutamyl-meso-2,6-diaminopimeloyl-D-alanyl-D-alanine 4-beta-N-acetylglucosaminlytransferase (EC 2.4.1.227), encoded by HCW_03095.
- UDP-N-acetyl-alpha-D-glucosamine(2-) + phosphoenolpyruvate ⇌ UDP-N-acetyl-3-O-(1-carboxylatovinyl)-alpha-D-glucosamine + phosphate in the intracellular. Phosphoenolpyruvate:UDP-N-acetyl-D-glucosamine 1-carboxyvinyl-transferase (EC 2.5.1.7), encoded by HCW_04695.

Subsystem: Peptidoglycan biosynthesis